One subsystem of 1144317.0 (lanl/friendlyNets), a genome-scale metabolic model of Acidovorax sp. CF316: 7 reactions and 5 genes.
The model file names no subsystems; reactions are grouped by the subsystem or pathway that their identifiers have in BiGG, VMH, KEGG or MetaCyc, so a group may be only a fragment of its pathway.

1. UDP-N-acetylmuramoyl-L-alanyl-D-glutamyl-L-lysine:alanyl-D-alanine, EC 6.3.2.10
   Ala-Ala + UDP-N-acetylmuramoyl-L-alanyl-gamma-D-glutamyl-L-lysine + ATP -> ADP + Phosphate + H+ + UDPMurAc(oyl-L-Ala-D-gamma-Glu-L-Lys-D-Ala-D-Ala)  (cytosol)
   Genes: EJE50884.1

2. UDPMurAc(oyl-L-Ala-D-gamma-Glu-L-Lys-D-Ala-D-Ala):undecaprenyl-phosphate phospho-N-acetylmuramoyl-pentapeptide-transferase, EC 2.7.8.13
   Undecaprenylphosphate + UDPMurAc(oyl-L-Ala-D-gamma-Glu-L-Lys-D-Ala-D-Ala) <-> MurAc(oyl-L-Ala-D-gamma-Glu-L-Lys-D-Ala-D-Ala)-diphospho- undecaprenol + UMP  (cytosol)
   Genes: EJE50885.1

3. UDP-N-acetylmuramoyl-L-alanyl-gamma-D-glutamyl-meso-2,6-diaminopimeloyl-D-alanyl-D-alanine:undecaprenyl-phosphate phospho-N-acetylmuramoyl-pentapeptide-transferase, EC 2.7.8.13
   UDP-N-acetylmuramoyl-L-alanyl-D-glutamyl-6-carboxy-L-lysyl-D-alanyl- D-alanine + Undecaprenylphosphate <-> UMP + Undecaprenyl-diphospho-N-acetylmuramoyl-L-alanyl-D-glutamyl-meso-2-6-diaminopimeloyl-D-alanyl-D-alanine  (cytosol)
   Genes: EJE50885.1

4. UDP-N-acetyl-D-glucosamine:undecaprenyl-diphospho-N-acetylmuramoyl-L-alanyl-gamma-D-glutamyl-meso-2,6-diaminopimeloyl-D-alanyl-D-alanine 4-beta-N-acetylglucosaminlytransferase, EC 2.4.1.227
   UDP-N-acetylglucosamine + Undecaprenyl-diphospho-N-acetylmuramoyl-L-alanyl-D-glutamyl-meso-2-6-diaminopimeloyl-D-alanyl-D-alanine <-> UDP + Undecaprenyl-diphospho-N-acetylmuramoyl--N-acetylglucosamine-L-ala-D-glu-meso-2-6-diaminopimeloyl-D-ala-D-ala  (cytosol)
   Genes: EJE50888.1

5. UDP-N-acetyl-D-glucosamine:N-acetyl-alpha-D-muramyl(oyl-L-Ala-gamma-D-Glu-L-Lys-D-Ala-D-Ala)-diphosphoundecaprenol 4-beta-N-acetylglucosaminlytransferase, EC 2.4.1.227
   UDP-N-acetylglucosamine + MurAc(oyl-L-Ala-D-gamma-Glu-L-Lys-D-Ala-D-Ala)-diphospho- undecaprenol <-> UDP + Undecaprenyl-diphospho-N-acetylmuramoyl-(N-acetylglucosamine)-L-alanyl-gamma-D-glutamyl-L-lysyl-D-alanyl-D-alanine  (cytosol)
   Genes: EJE50888.1

6. Undecaprenyl-diphospho-N-acetylmuramoyl-(N-acetylglucosamine)-L-alanyl-gamma-D-glutamyl-L-lysyl-D-alanyl-D-alanine:ammonia ligase (ADP-forming), EC 6.3.5.-
   Undecaprenyl-diphospho-N-acetylmuramoyl-(N-acetylglucosamine)-L-alanyl-gamma-D-glutamyl-L-lysyl-D-alanyl-D-alanine + ATP + NH3 -> Undecaprenyl-diphospho-N-acetylmuramoyl-(N-acetylglucosamine)-L-alanyl-D-isoglutaminyl-L-lysyl-D-alanyl-D-alanine + ADP + Phosphate + H+  (cytosol)
   Genes: EJE52782.1

7. Undecaprenyl-diphosphate phosphohydrolase, EC 3.6.1.27
   H2O + Bactoprenyl diphosphate -> Phosphate + 2 H+ + Undecaprenylphosphate  (cytosol)
   Genes: EJE53056.1

Genes: EJE50888.1, EJE50885.1, EJE52782.1, EJE50884.1, EJE53056.1

Subsystem: Peptidoglycan biosynthesis